Pentose phosphate pathway in an organism or community that the file does not name
Subsystem of E_coli_ED1a (behzadk/ParaGEM), a genome-scale metabolic model of an organism or community that the file does not name. It holds 12 reactions and 17 genes.
The model file names no subsystems; reactions are grouped by the subsystem or pathway that their identifiers have in BiGG, VMH, KEGG or MetaCyc, so a group may be only a fragment of its pathway.

reaction | equation | compartment | EC | gene rule | PMID
Glucose 6-phosphate dehydrogenase | D-Glucose 6-phosphate + Nicotinamide adenine dinucleotide phosphate <-> 6-phospho-D-glucono-1,5-lactone + H+ + Nicotinamide adenine dinucleotide phosphate - reduced | cytosol | 1.1.1.49 | CAR08154_1 | -
6-phosphogluconolactonase | 6-phospho-D-glucono-1,5-lactone + H2O -> 6-Phospho-D-gluconate + H+ | cytosol | 3.1.1.31 | CAR06934_1 | -
6-phosphogluconate dehydratase | 6-Phospho-D-gluconate -> 2-Dehydro-3-deoxy-D-gluconate 6-phosphate + H2O | cytosol | 4.2.1.12 | CAR08152_1 | -
2-dehydro-3-deoxy-phosphogluconate aldolase | 2-Dehydro-3-deoxy-D-gluconate 6-phosphate -> Glyceraldehyde 3-phosphate + Pyruvate | cytosol | 4.1.2.55 | CAR08151_1 | -
Transaldolase | Glyceraldehyde 3-phosphate + Sedoheptulose 7-phosphate <-> D-Erythrose 4-phosphate + D-Fructose 6-phosphate | cytosol | 2.2.1.2 | CAR06231_1 or CAR09069_2 | -
Sedoheptulose 1,7-bisphosphate D-glyceraldehyde-3-phosphate-lyase | Sedoheptulose 1,7-bisphosphate <-> Dihydroxyacetone phosphate + D-Erythrose 4-phosphate | cytosol | 4.1.2.13 | CAR09536_2 or CAR10469_2 or CAR10470_2 | -
Transketolase | D-Erythrose 4-phosphate + D-Xylulose 5-phosphate <-> D-Fructose 6-phosphate + Glyceraldehyde 3-phosphate | cytosol | 2.2.1.1 | CAR09070_2 or CAR09551_2 or CAR10493_1 | -
Transketolase | Alpha-D-Ribose 5-phosphate + D-Xylulose 5-phosphate <-> Glyceraldehyde 3-phosphate + Sedoheptulose 7-phosphate | cytosol | 2.2.1.1 | CAR09070_2 or CAR09551_2 or CAR10493_1 | -
Phosphofructokinase (s7p) | ATP + Sedoheptulose 7-phosphate -> ADP + H+ + Sedoheptulose 1,7-bisphosphate | cytosol | 2.7.1.11 | CAR10726_2 | -
Phosphogluconate dehydrogenase | 6-Phospho-D-gluconate + Nicotinamide adenine dinucleotide phosphate -> CO2 + Nicotinamide adenine dinucleotide phosphate - reduced + D-Ribulose 5-phosphate | cytosol | 1.1.1.44 | CAR08563_2 | -
Ribulose 5-phosphate 3-epimerase | D-Ribulose 5-phosphate <-> D-Xylulose 5-phosphate | cytosol | 5.1.3.1 | CAR10036_1 | -
Ribose-5-phosphate isomerase | Alpha-D-Ribose 5-phosphate <-> D-Ribulose 5-phosphate | cytosol | 5.3.1.6 | CAR09528_2 or CAR10784_1 | -

Genes: CAR08151_1, CAR08152_1, CAR09536_2, CAR10469_2, CAR10470_2, CAR08154_1, CAR08563_2, CAR10726_2, CAR06934_1, CAR10036_1, CAR09528_2, CAR10784_1, CAR06231_1, CAR09069_2, CAR09070_2, CAR09551_2, CAR10493_1